Path2Models BMID000000142155: Cyanoamino acid metabolism
Organism: Candidatus Carsonella ruddii PC isolate NHV
1 reaction and 1 gene.
The model assigns no subsystems; reactions are grouped by the KEGG pathway of their KEGG reaction, so a group may be only a fragment of its pathway. Arrows are two-way because the pipeline did not curate directions.

1. 5,10-Methylenetetrahydrofolate:glycine hydroxymethyltransferase, EC 2.1.2.1
   (6R)-5,10-methylenetetrahydrofolate + H2O + glycine ⇌ L-serine + (6S)-5,6,7,8-tetrahydrofolate  (intracellular)
   Genes: A357_032